One subsystem of AGORA2 Haemophilus influenzae Rd KW20, a genome-scale metabolic model of Haemophilus influenzae Rd KW20, version 2.01: 14 reactions and 6 genes.
Reactions are grouped by the subsystem they have in other AGORA2 strains.

1. 8-amino-7-oxononanoate synthase, EC 2.3.1.47
   L-alanine + proton + Pimeloyl-CoA <=> 8-Amino-7-oxononanoate + Carbon dioxide + Coenzyme A  (cytoplasm)

2. adenosylmethionine-8-amino-7-oxononanoate transaminase, EC 2.6.1.62
   8-Amino-7-oxononanoate + S-Adenosyl-L-methionine <=> S-Adenosyl-4-methylthio-2-oxobutanoate + 7,8-Diaminononanoate  (cytoplasm)
   Genes: 71421.8.1625.peg

3. biotin-carboxyl-carrier-protein:carbon-dioxide ligase (ADP-forming)
   Holocarboxylase (biotin covalent bound to Lys residue of apoC) + ATP + Bicarbonate => ADP + Carboxybiotin-carboxyl-carrier protein + proton + hydrogenphosphate  (cytoplasm)
   Genes: HI0971 and HI0972 and unknown gene and HI0220.1

4. Biotin synthase, EC 2.8.1.6
   S-Adenosyl-L-methionine + Dethiobiotin + Sulfur => Biotin + 5-Deoxyadenosine + proton + L-methionine  (cytoplasm)
   Genes: 71421.8.1066.peg

5. Malonyl-CoA methyltransferase BioC, EC 2.1.1.197
   S-Adenosyl-L-methionine + Malonyl-CoA => S-Adenosyl-L-homocysteine + Malonyl-CoA methyl ester  (cytoplasm)

6. Malonyl-CoA condensation catalyzed by FabH
   proton + Malonyl-[acyl-carrier protein] + Malonyl-CoA methyl ester => 3-ketoglutaryl-ACP methyl ester + Carbon dioxide + Coenzyme A  (cytoplasm)

7. 3-ketoacyl-ACP-reductase (FabG)
   3-ketoglutaryl-ACP methyl ester + proton + Nicotinamide adenine dinucleotide phosphate - reduced => 3-hydroxyglutaryl-ACP methyl ester + Nicotinamide adenine dinucleotide phosphate  (cytoplasm)

8. 3-hydroxyacyl-ACP-dehydratase (FabZ)
   3-hydroxyglutaryl-ACP methyl ester => Enoylglutaryl-ACP methyl ester + Water  (cytoplasm)

9. Enoyl-ACP-reductase (FabI)
   Enoylglutaryl-ACP methyl ester + proton + Nicotinamide adenine dinucleotide phosphate - reduced => Glutaryl-ACP methyl ester + Nicotinamide adenine dinucleotide phosphate  (cytoplasm)

10. Glutaryl-ACP condensation catalyzed by FabB or FabF
   Glutaryl-ACP methyl ester + proton + Malonyl-[acyl-carrier protein] => 3-ketopimeloyl-ACP methyl ester + acyl carrier protein + Carbon dioxide  (cytoplasm)

11. 3-ketoacyl-ACP-reductase (FabG)
   3-ketopimeloyl-ACP methyl ester + proton + Nicotinamide adenine dinucleotide phosphate - reduced => 3-hydroxypimeloyl-ACP methyl ester + Nicotinamide adenine dinucleotide phosphate  (cytoplasm)

12. 3-hydroxyacyl-ACP-dehydratase (FabZ)
   3-hydroxypimeloyl-ACP methyl ester => Enoylpimeloyl-ACP methyl ester + Water  (cytoplasm)

13. Enoyl-ACP-reductase (FabI)
   Enoylpimeloyl-ACP methyl ester + proton + Nicotinamide adenine dinucleotide phosphate - reduced => Nicotinamide adenine dinucleotide phosphate + Pimeloyl-ACP methyl ester  (cytoplasm)

14. Cleavage of ester from pimeloyl-ACP methyl ester (BioH), EC 3.1.1.85
   Water + Pimeloyl-ACP methyl ester => proton + methanol + Pimeloyl-ACP  (cytoplasm)
   Genes: 71421.8.1623_7.peg

Genes: 71421.8.1625.peg, HI0971, HI0972, HI0220.1, 71421.8.1066.peg, 71421.8.1623_7.peg

Subsystem: Biotin metabolism